Lysine Biosynthesis DAP Pathway in an organism or community that the file does not name
Subsystem of MEint3119Balanced (celawson87/reverseEcology), a genome-scale metabolic model of an organism or community that the file does not name. It holds 3 reactions and 3 genes.

reaction | equation | compartment | EC | gene rule | PMID
rxn00313: meso-2,6-Diaminoheptanedioate carboxy-lyase | H+ + meso-2,6-Diaminopimelate => CO2 + L-Lysine | cytoplasm | 4.1.1.20 | kb|g.236114.CDS.286 | -
rxn03031: Succinyl-CoA:2,3,4,5-tetrahydropyridine-2,6-dicarboxylate | H2O + Succinyl-CoA + tetrahydrodipicolinate => CoA + N-Succinyl-L-2-amino-6-oxopimelate | cytoplasm | 2.3.1.117 | kb|g.236114.CDS.468 | -
rxn03087: N-Succinyl-L-2,6-diaminoheptanedioate:2-ocoglytarate | 2-Oxoglutarate + N-Succinyl-L-2,6-diaminopimelate <=> L-Glutamate + N-Succinyl-L-2-amino-6-oxopimelate | cytoplasm | 2.6.1.17 | kb|g.236114.CDS.362 | -

Genes: kb|g.236114.CDS.286, kb|g.236114.CDS.468, kb|g.236114.CDS.362